525368.3 (emmamglass/ProbioticsAndWomensHealth): Carbon fixation pathways in prokaryotes
Organism: Mycobacterium parascrofulaceum ATCC BAA-614
4 reactions and 10 genes.
The model file names no subsystems; reactions are grouped by the subsystem or pathway that their identifiers have in BiGG, VMH, KEGG or MetaCyc, so a group may be only a fragment of its pathway.
Gene identifiers with a prefix, such as sur:STAUR_8160, appear to be sequence matches in KEGG and can belong to other species.

- NADP + Propionyl-CoA ⇌ NADPH + H+ + Acrylyl-CoA in the cytosol. Propanoyl-Coa:Nadp+ 2-Oxidoreductase, Nucleus (EC 1.3.1.-, 1.3.1.84), encoded by sur:STAUR_8160 or bng:EH206_02650 or msd:MYSTI_03692 or mfj:MFLOJ_19910.
- Succinyl-CoA + L-Malate ⇌ Malyl-CoA + Succinate in the cytosol. Succinyl-Coa:Malate Coa-Transferase (EC 2.8.3.-, 2.8.3.22), encoded by cau:Caur_0178 or rca:Rcas_0910.
- Mesaconyl-CoA ⇌ (E)-3-carboxybut-2-enoyl-CoA in the cytosol. Mesaconyl-Coa C1,C4-Coa-Mutase (EC 2.8.3.-, 5.4.1.3), encoded by mpa:MAP_2406c.
- (E)-3-carboxybut-2-enoyl-CoA + H2O ⇌ L-Citramalyl-CoA in the cytosol. (3S)-citramalyl-CoA hydro-lyase (mesaconyl-C4-CoA-forming) (EC 4.2.1.153), encoded by mva:Mvan_0531 or bgp:BGL_1c14840 or mid:MIP_00232.

Genes: sur:STAUR_8160, bng:EH206_02650, msd:MYSTI_03692, mfj:MFLOJ_19910, mva:Mvan_0531, bgp:BGL_1c14840, mid:MIP_00232, cau:Caur_0178, rca:Rcas_0910, mpa:MAP_2406c